Thiamine metabolism in Bacteroides sp 1 1 14
Subsystem of AGORA2 Bacteroides sp 1 1 14, a genome-scale metabolic model of Bacteroides sp 1 1 14, version 2.01. It holds 10 reactions and 16 genes.

1. 4-amino-5-hydroxymethyl-2-methylpyrimidine synthetase
   5-amino-1-(5-phospho-D-ribosyl)imidazole + H2O => 4-Amino-5-hydroxymethyl-2-methylpyrimidine + glycolaldehyde + 0.5 O2 + phosphate  (cytosol)
   Genes: 469585.3.peg.2351

2. hydroxymethylpyrimidine kinase (ATP), EC 2.7.1.49
   4-Amino-5-hydroxymethyl-2-methylpyrimidine + ATP => 4-Amino-2-methyl-5-phosphomethylpyrimidine + ADP + H+  (cytosol)
   Genes: 469585.3.peg.2545

3. phosphomethylpyrimidine kinase, EC 2.7.4.7
   4-Amino-2-methyl-5-phosphomethylpyrimidine + ATP => 2-Methyl-4-amino-5-hydroxymethylpyrimidine diphosphate + ADP  (cytosol)
   Genes: 469585.3.2545_18.peg

4. thiamine-phosphate diphosphorylase, EC 2.5.1.3
   2-Methyl-4-amino-5-hydroxymethylpyrimidine diphosphate + 4-Methyl-5-(2-phosphoethyl)-thiazole + H+ => Diphosphate + Thiamin monophosphate  (cytosol)
   Genes: 469585.3.peg.2348 and 469585.3.peg.2353

5. thiamine-phosphate kinase, EC 2.7.4.16
   ATP + Thiamin monophosphate => ADP + Thiamine diphosphate  (cytosol)
   Genes: 469585.3.peg.1598

6. Thiamine-phosphate diphosphorylase
   2-Methyl-4-amino-5-hydroxymethylpyrimidine diphosphate + 4-Methyl-5-[2-(phosphonooxy)ethyl]-1,3-thiazole-2-carboxylate + 2 H+ <=> CO2 + Diphosphate + Thiamin monophosphate  (cytosol)
   Genes: 469585.3.2353_5.peg

7. 4-amino-2-methyl-5-phosphomethylpyrimidine synthetase
   5-amino-1-(5-phospho-D-ribosyl)imidazole + S-Adenosyl-L-methionine => 4-Amino-2-methyl-5-phosphomethylpyrimidine + carbon monoxide + 5-Deoxyadenosine + Formate + 2 H+ + L-methionine  (cytosol)
   Genes: 469585.3.2351_16.peg

8. Thiazole synthase
   1-deoxy-D-xylulose 5-phosphate + Iminoglycine + Thiocarboxy-[ThiS protein] <=> 2-[(2R,5Z)-2-Carboxy-4-methylthiazol-5(2H)-ylidene]ethyl phosphate + 2 H2O + H+ + [ThiS protein]  (cytosol)
   Genes: 469585.3.2352.peg

9. thiazole phosphate synthesis
   ATP + L-cysteine + 1-deoxy-D-xylulose 5-phosphate + L-tyrosine => 4-Hydroxy-benzyl alcohol + 4-Methyl-5-(2-phosphoethyl)-thiazole + L-alanine + AMP + CO2 + H2O + H+ + Diphosphate  (cytosol)
   Genes: (469585.3.peg.1182 and 469585.3.peg.2331 and 469585.3.peg.2350 and 469585.3.peg.2352 and 469585.3.peg.2354) or (469585.3.peg.2331 and 469585.3.peg.2349 and 469585.3.peg.2350 and 469585.3.peg.2352 and 469585.3.peg.2354)

10. Thiamin Pyrophosphokinase (Ec 2.7.6.2)
   ATP + Thiamin => AMP + H+ + Thiamine diphosphate  (cytosol)
   Genes: 469585.3.peg.4905